One subsystem of filtered-Reactions.tbl (DriesClose/Validation-PaRMMoSaHN), a genome-scale metabolic model of an organism or community that the file does not name: 7 reactions and 1 gene.

reaction | equation | compartment | EC | gene rule | PMID
glycerol-3-phosphate dehydrogenase (menaquinone 7) | Glycerol-3-phosphate + Menaquinone 7 → Glycerone-phosphate + mql7 | cytosol | 1.1.5.3 | MAHDIM_07115 | -
sn-glycerol 3-phosphate:ubiquinone-8 oxidoreductase | Glycerol-3-phosphate + Ubiquinone-8 → Glycerone-phosphate + Ubiquinol-8 | cytosol | 1.1.5.3 | MAHDIM_07115 | -
glycerol-3-phosphate dehydrogenase (menaquinone-8) | Glycerol-3-phosphate + Menaquinone 8 → Glycerone-phosphate + Menaquinol 8 | cytosol | 1.1.5.3 | MAHDIM_07115 | -
anaerobic glycerol-3-phosphate dehydrogenase | Glycerol-3-phosphate + 2-Demethylmenaquinone 8 → Glycerone-phosphate + 2-Demethylmenaquinol 8 | cytosol | 1.1.5.3 | MAHDIM_07115 | -
glycerol-3-phosphate dehydrogenase (methylmenaquinone 7) | Glycerol-3-phosphate + methylmenaquinone 7 → Glycerone-phosphate + methymenaquinol 7 | cytosol | 1.1.5.3 | MAHDIM_07115 | -
sn-glycerol 3-phosphate:ubiquinone oxidoreductase | Glycerol-3-phosphate + Q → Glycerone-phosphate + QH2 | cytosol | 1.1.5.3 | MAHDIM_07115 | -
sn-glycerol 3-phosphate:quinone oxidoreductase | Glycerol-3-phosphate + Chinone → Glycerone-phosphate + Quinol | cytosol | 1.1.5.3 | MAHDIM_07115 | -

Subsystem: glycerol-3-phosphate to cytochrome bo oxidase electron transfer